# Phenylalanine metabolism - Streptomyces noursei NK660
KEGG pathway salu00360
Organism: Streptomyces noursei NK660 (Prokaryotes > Bacteria > Actinomycetota > Streptomyces)
The steps and any description are KEGG's general ones. This genome's genes are matched to them by orthology.
Class: Metabolism > Amino acid metabolism

Phenylacetate degradation, phenylaxetate => acetyl-CoA/succinyl-CoA (module M00878, partly present):
1. Phenylacetic acid => Phenylacetyl-CoA. ATP + Phenylacetic acid + CoA <=> AMP + Diphosphate + Phenylacetyl-CoA (R02539, EC 6.2.1.30). Catalysed by phenylacetate-CoA ligase: DC74_1728.
2. Phenylacetyl-CoA => 2-(1,2-Epoxy-1,2-dihydrophenyl)acetyl-CoA. Phenylacetyl-CoA + Oxygen + NADPH + H+ <=> 2-(1,2-Epoxy-1,2-dihydrophenyl)acetyl-CoA + H2O + NADP+ (R09838, EC 1.14.13.149). Catalysed by ring-1,2-phenylacetyl-CoA epoxidase subunit PaaA: DC74_4166; ring-1,2-phenylacetyl-CoA epoxidase subunit PaaB: DC74_4167; ring-1,2-phenylacetyl-CoA epoxidase subunit PaaC: DC74_4168; ring-1,2-phenylacetyl-CoA epoxidase subunit PaaD: DC74_4169; ring-1,2-phenylacetyl-CoA epoxidase subunit PaaE: DC74_4170.
3. 2-(1,2-Epoxy-1,2-dihydrophenyl)acetyl-CoA <=> 2-Oxepin-2(3H)-ylideneacetyl-CoA (R09837, EC 5.3.3.18). Catalysed by 2-(1,2-epoxy-1,2-dihydrophenyl)acetyl-CoA isomerase: DC74_5288, DC74_3741.
4. 2-Oxepin-2(3H)-ylideneacetyl-CoA => 3-Oxo-5,6-dehydrosuberyl-CoA semialdehyde. Reaction R09836. No gene is listed for this step.
5. 3-Oxo-5,6-dehydrosuberyl-CoA semialdehyde => 3-Oxo-5,6-dehydrosuberyl-CoA. Reaction R09820. No gene is listed for this step.
6. 3-Oxo-5,6-dehydrosuberyl-CoA => 5-Carboxy-2-pentenoyl-CoA. 3-Oxo-5,6-dehydrosuberyl-CoA + CoA <=> 5-Carboxy-2-pentenoyl-CoA + Acetyl-CoA (R09839, EC 2.3.1.223). Catalysed by 2-(1,2-epoxy-1,2-dihydrophenyl)acetyl-CoA isomerase: DC74_5288, DC74_3741.
7. 5-Carboxy-2-pentenoyl-CoA => (3S)-3-Hydroxyadipyl-CoA. 5-Carboxy-2-pentenoyl-CoA + H2O <=> (3S)-3-Hydroxyadipyl-CoA (R06942, EC 4.2.1.17). Catalysed by enoyl-CoA hydratase: DC74_5990, DC74_7676, DC74_5577.
8. (3S)-3-Hydroxyadipyl-CoA => 3-Oxoadipyl-CoA. (3S)-3-Hydroxyadipyl-CoA + NAD+ <=> 3-Oxoadipyl-CoA + NADH + H+ (R06941, EC 1.1.1.157). Catalysed by 3-hydroxybutyryl-CoA dehydrogenase: DC74_1043, DC74_2044, DC74_8036, DC74_5521, DC74_6489, DC74_4161.
9. 3-Oxoadipyl-CoA => Succinyl-CoA. Reaction R00829. No gene is listed for this step.

Trans-cinnamate degradation, trans-cinnamate => acetyl-CoA (module M00545, partly present):
1. trans-Cinnamate => cis-3-(3-Carboxyethenyl)-3,5-cyclohexadiene-1,2-diol. trans-Cinnamate + Oxygen + NADH + H+ <=> cis-3-(3-Carboxyethenyl)-3,5-cyclohexadiene-1,2-diol + NAD+ (R06783, EC 1.14.12.19). Catalysed by 3-phenylpropionate/trans-cinnamate dioxygenase ferredoxin reductase component: DC74_8061, DC74_2995, DC74_2589, DC74_992, DC74_4640, DC74_7662; 3-phenylpropionate/trans-cinnamate dioxygenase ferredoxin component: DC74_1381, DC74_2398, DC74_1697.
2. cis-3-(3-Carboxyethenyl)-3,5-cyclohexadiene-1,2-diol => trans-2,3-Dihydroxycinnamate. Reaction R06785. No gene is listed for this step.
3. From the substrate of step 1: trans-Cinnamate => trans-3-Hydroxycinnamate. Reaction R06781. No gene is listed for this step.
4. trans-3-Hydroxycinnamate => trans-2,3-Dihydroxycinnamate. trans-3-Hydroxycinnamate + Oxygen + NADH + H+ <=> trans-2,3-Dihydroxycinnamate + H2O + NAD+ (R06787, EC 1.14.13.127). Catalysed by 3-(3-hydroxy-phenyl)propionate hydroxylase: DC74_5863.
5. trans-2,3-Dihydroxycinnamate => 2-Hydroxy-6-ketononatrienedioate. Reaction R06788. No gene is listed for this step.
6. 2-Hydroxy-6-ketononatrienedioate => 2-Hydroxy-2,4-pentadienoate. Reaction R06789. No gene is listed for this step.
7. 2-Hydroxy-2,4-pentadienoate => 4-Hydroxy-2-oxopentanoate. 2-Hydroxy-2,4-pentadienoate + H2O <=> 4-Hydroxy-2-oxopentanoate (R02601, EC 4.2.1.80). Catalysed by 2-keto-4-pentenoate hydratase: DC74_7438.
8. 4-Hydroxy-2-oxopentanoate => Acetaldehyde. Acetaldehyde + Pyruvate <=> 4-Hydroxy-2-oxopentanoate (R00750, EC 4.1.3.39). Catalysed by 4-hydroxy 2-oxovalerate aldolase: DC74_7440.
9. Acetaldehyde <=> Acetyl-CoA. Acetaldehyde + CoA + NAD+ <=> Acetyl-CoA + NADH + H+ (R00228, EC 1.2.1.10). Catalysed by acetaldehyde dehydrogenase: DC74_7439.

Further reactions:
  3-(3-Hydroxyphenyl)propanoic acid => 3-(2,3-Dihydroxyphenyl)propanoate. 3-(3-Hydroxyphenyl)propanoic acid + Oxygen + NADH + H+ <=> 3-(2,3-Dihydroxyphenyl)propanoate + H2O + NAD+ (R06786, EC 1.14.13.127). Catalysed by 3-(3-hydroxy-phenyl)propionate hydroxylase: DC74_5863.
  Phenylpropanoate => cis-3-(Carboxy-ethyl)-3,5-cyclo-hexadiene-1,2-diol. Phenylpropanoate + Oxygen + NADH + H+ <=> cis-3-(Carboxy-ethyl)-3,5-cyclo-hexadiene-1,2-diol + NAD+ (R06782, EC 1.14.12.19). Catalysed by 3-phenylpropionate/trans-cinnamate dioxygenase ferredoxin reductase component: DC74_8061, DC74_2995, DC74_2589, DC74_992, DC74_4640, DC74_7662; 3-phenylpropionate/trans-cinnamate dioxygenase ferredoxin component: DC74_1381, DC74_2398, DC74_1697.
  Phenylpyruvate <=> L-Phenylalanine. L-Phenylalanine + 2-Oxoglutarate <=> Phenylpyruvate + L-Glutamate (R00694, EC 2.6.1.1, 2.6.1.9). Catalysed by aspartate aminotransferase: DC74_7472, DC74_3840; histidinol-phosphate aminotransferase: DC74_2533, DC74_4272.
  Phenylpyruvate => 2-Hydroxyphenylacetate. Phenylpyruvate + Oxygen <=> 2-Hydroxyphenylacetate + CO2 (R01372, EC 1.13.11.27). Catalysed by 4-hydroxyphenylpyruvate dioxygenase: DC74_3369.
  2-Phenylacetamide => Phenylacetic acid. 2-Phenylacetamide + H2O <=> Phenylacetic acid + Ammonia (R02540, EC 3.5.1.4). Catalysed by amidase: DC74_7586, DC74_7593, DC74_198, DC74_2186, DC74_6452, DC74_1851, DC74_110.
  L-Phenylalanine => 2-Phenylacetamide. L-Phenylalanine + Oxygen <=> 2-Phenylacetamide + CO2 (R00698, EC 1.11.1.21). Catalysed by catalase-peroxidase: DC74_423.
  L-Phenylalanine => Phenethylamine. L-Phenylalanine <=> Phenethylamine + CO2 (R00699, EC 4.1.1.28). Catalysed by aromatic-L-amino-acid/L-tryptophan decarboxylase: DC74_159, DC74_1848.
  Phenylethyl alcohol <=> Phenylacetaldehyde. Phenylethyl alcohol + NAD+ <=> Phenylacetaldehyde + NADH + H+ (R02611, EC 1.1.1.90). Catalysed by aryl-alcohol dehydrogenase: DC74_349, DC74_624.
